bin20.fa_assembly.RAST.mdl (vicru93/Community-scale-metabolic-modelling-in-AD): Transport, Outer Membrane Porin
Organism: an organism or community that the file does not name
6 reactions and 5 genes.
The model file names no subsystems; reactions are grouped by the subsystem or pathway that their identifiers have in BiGG, VMH, KEGG or MetaCyc, so a group may be only a fragment of its pathway.

1. magnesium transport in/out via permease (no H+) (rxn05616_c0), EC 1.A.35.-.-
   Mg [cytosol] <-> Mg [extracellular space]
   Genes: bin20.fa_assembly.RAST.CDS.2161_mRNA and bin20.fa_assembly.RAST.CDS.2161
   MetaNetX MNXR101507

2. Potassium uptake (rxn05206_c0), EC 1.A.1.-.-
   K+ [cytosol] -> K+ [extracellular space]
   Genes: bin20.fa_assembly.RAST.CDS.2638
   MetaNetX MNXR100950

3. chloride (Cl-1) transport via diffusion (extracellular to periplasm) (rxn08234_c0)
   Cl- [extracellular space] <-> Cl- [cytosol]
   Genes: bin20.fa_assembly.RAST.CDS.3496 and bin20.fa_assembly.RAST.CDS.3496_mRNA
   MetaNetX MNXR96797

4. nitric oxide transport via diffusion (extracellular to periplasm) (rxn09008_c0)
   NO [cytosol] <-> NO [extracellular space]
   MetaNetX MNXR125235

5. nitrious oxide transport via diffusion (extracellular to periplasm) (rxn08966_c0)
   Nitrous oxide [cytosol] <-> Nitrous oxide [extracellular space]
   MetaNetX MNXR101797

6. sulfite transport via diffusion (extracellular to periplasm) (rxn09260_c0)
   Sulfite [cytosol] <-> Sulfite [extracellular space]
   MetaNetX MNXR104460

Genes: bin20.fa_assembly.RAST.CDS.2161_mRNA, bin20.fa_assembly.RAST.CDS.2161, bin20.fa_assembly.RAST.CDS.2638, bin20.fa_assembly.RAST.CDS.3496, bin20.fa_assembly.RAST.CDS.3496_mRNA